Glycine and Serine and Threonine in Faecalibacterium prausnitzii
Subsystem of Faecalibacterium prausnitzii A2-165 (pvilaca/metabolicmodels), a genome-scale metabolic model of Faecalibacterium prausnitzii. It holds 13 reactions.

- L-Serine => Ammonium + Pyruvate in the cytosol. L-serine deaminase (EC 4.3.1.17), no gene assigned.
- NADP+ + L-Allo-threonine <=> H+ + NADPH + L-2-Amino-3-oxobutanoate in the cytosol. L-allo-threonine dehydrogenase (EC 4.1.2.5), no gene assigned.
- L-Allo-threonine => Glycine + Acetaldehyde in the cytosol. L-allo-Threonine Aldolase (EC 4.1.2.5), no gene assigned.
- ATP + L-Homoserine => ADP + H+ + O-Phospho-L-homoserine in the cytosol. homoserine kinase (EC 2.7.1.39), no gene assigned.
- H2O + O-Phospho-L-homoserine => Phosphate + L-Threonine in the cytosol. threonine synthase (EC 4.2.3.1), no gene assigned.
- L-Threonine => Glycine + Acetaldehyde in the cytosol. Threonine aldolase (EC 4.1.2.5), no gene assigned.
- NADP+ + L-Homoserine <=> H+ + NADPH + L-Aspartate 4-semialdehyde in the cytosol. homoserine dehydrogenase (NADPH) (EC 1.1.1.3), no gene assigned.
- Phosphate + NADP+ + L-Aspartate 4-semialdehyde <=> H+ + NADPH + 4-Phospho-L-aspartate in the cytosol. aspartate-semialdehyde dehydrogenase (EC 1.2.1.11), no gene assigned.
- ATP + L-Aspartate <=> ADP + 4-Phospho-L-aspartate in the cytosol. aspartate kinase (EC 2.7.2.4), no gene assigned.
- H+ + NADPH + Hydroxypyruvate => NADP+ + (R)-Glycerate in the cytosol. Hydroxypyruvate reductase (NADPH) (EC 1.1.1.81), no gene assigned.
- H+ + NADH + Hydroxypyruvate => NAD+ + (R)-Glycerate in the cytosol. Hydroxypyruvate reductase (NADPH) (EC 1.1.1.29), no gene assigned.
- NAD+ + 3-Phospho-D-glycerate => H+ + NADH + 3-Phosphohydroxypyruvate in the cytosol. phosphoglycerate dehydrogenase (EC 1.1.1.95), no gene assigned.
- L-Glutamate + 3-Phosphohydroxypyruvate => 2-Oxoglutarate + O-Phospho-L-Serine in the cytosol. phosphoserine transaminase (EC 2.6.1.52), no gene assigned.